acetaldehyde biosynthesis I in an organism or community that the file does not name
Subsystem of filtered-Reactions.tbl (DriesClose/Validation-PaRMMoSaHN), a genome-scale metabolic model of an organism or community that the file does not name. It holds 17 reactions and 9 genes.

reaction | equation | compartment | EC | gene rule | PMID
rxn00543_c0: Ethanol:NAD+ oxidoreductase | NAD + Ethanol ⇌ H+ + NADH + Acetaldehyde | cytosol | 1.1.1.1 | EGBHEG_02120 or EGBHEG_22150 or EGBHEG_23635 | -
rxn00763_c0: Glycerol:NAD+ oxidoreductase | NAD + Glycerol ⇌ H+ + NADH + D-Glyceraldehyde | cytosol | 1.1.1.1 | EGBHEG_00935 or EGBHEG_01455 or EGBHEG_02120 or EGBHEG_03285 or EGBHEG_11475 or EGBHEG_22150 or EGBHEG_23635 | -
rxn01530_c0: Retinol:NAD+ oxidoreductase | NAD + Retinol ⇌ H+ + NADH + Retinal | cytosol | 1.1.1.1 | EGBHEG_02120 or EGBHEG_22150 or EGBHEG_23635 | -
rxn01710_c0: Propane-1,3-diol:NAD+ 1-oxidoreductase | H+ + NADH + Propanal ⇌ NAD + Optal | cytosol | 1.1.1.1 | EGBHEG_02120 or EGBHEG_09470 or EGBHEG_12345 or EGBHEG_22150 or EGBHEG_23635 | -
rxn01902_c0: Phenylethylalcohol:NAD+ oxidoreductase | NAD + 2-phenylethanol ⇌ H+ + NADH + alpha-Tolualdehyde | cytosol | 1.1.1.1 | EGBHEG_02120 or EGBHEG_22150 or EGBHEG_23635 | -
rxn02996_c0: 4-Hydroxyphenylethanol:NAD+ oxidoreductase | NAD + Tyrosol ⇌ H+ + NADH + 4-Hydroxyphenylacetaldehyde | cytosol | 1.1.1.1 | EGBHEG_02120 or EGBHEG_22150 or EGBHEG_23635 | -
rxn03282_c0: rxn03282 | NAD + 5beta-Cholestane-3alpha,7alpha,26-triol ⇌ H+ + NADH + 3alpha,7alpha-Dihydroxy-5beta-cholestan-26-al | cytosol | 1.1.1.1 | EGBHEG_02120 or EGBHEG_22150 or EGBHEG_23635 | -
rxn03333_c0: 3,4-Dihydroxyphenylethyleneglycol:NAD+ oxidoreductase | NAD + 3,4-Dihydroxyphenylethyleneglycol ⇌ H+ + NADH + 3,4-Dihydroxymandelaldehyde | cytosol | 1.1.1.1 | EGBHEG_02120 or EGBHEG_22150 or EGBHEG_23635 | -
rxn03955_c0: 3-Methylbutanol:NAD(P) oxidoreductase | NAD + Isoamyl alcohol ⇌ H+ + NADH + 3-Methylbutanal | cytosol | 1.1.1.1 | EGBHEG_02120 or EGBHEG_22150 or EGBHEG_23635 | -
rxn04726_c0: 1-hydroxymethylnaphthalene:NAD+ oxidoreductase | NAD + 1-Naphthalenemethanol ⇌ H+ + NADH + 1-Naphthaldehyde | cytosol | 1.1.1.1 | EGBHEG_02120 or EGBHEG_22150 or EGBHEG_23635 | -
rxn04736_c0: (2-naphthyl)methanol:NAD+ oxidoreductase | NAD + (2-Naphthyl)methanol ⇌ H+ + NADH + 2-Naphthaldehyde | cytosol | 1.1.1.1 | EGBHEG_02120 or EGBHEG_22150 or EGBHEG_23635 | -
rxn04908_c0: Trichloroethanol:NAD+ oxidoreductase | H+ + NADH + Chloral hydrate → H2O + NAD + Trichloroethanol | cytosol | 1.1.1.1 | EGBHEG_02120 or EGBHEG_22150 or EGBHEG_23635 | -
rxn11809_c0: alcophosphamide:NAD+ oxidoreductase | H+ + NADH + Aldophosphamide ⇌ NAD + Alcophosphamide | cytosol | 1.1.1.1 | EGBHEG_02120 or EGBHEG_22150 or EGBHEG_23635 | -
rxn11834_c0: 2-phenyl-1,3-propanediol monocarbamate:NAD+ oxidoreductase | NAD + 2-Phenyl-1,3-propanediol monocarbamate ⇌ H+ + NADH + 3-Carbamoyl-2-phenylpropionaldehyde | cytosol | 1.1.1.1 | EGBHEG_02120 or EGBHEG_22150 or EGBHEG_23635 | -
rxn11838_c0: 4-hydroxy-5-phenyltetrahydro-1,3-oxazin-2-one:NAD+ oxidoreductase | NAD + 4-Hydroxy-5-phenyltetrahydro-1,3-oxazin-2-one ⇌ H+ + NADH + 5-Phenyl-1,3-oxazinane-2,4-dione | cytosol | 1.1.1.1 | EGBHEG_02120 or EGBHEG_22150 or EGBHEG_23635 | -
rxn14054_c0: trans-3-Chloro-2-propene-1-ol:NAD+ oxidoreductase | NAD + trans-3-Chloro-2-propene-1-ol ⇌ H+ + NADH + 3-Chloroallyl aldehyde | cytosol | 1.1.1.1 | EGBHEG_02120 or EGBHEG_22150 or EGBHEG_23635 | -
rxn14089_c0: cis-3-Chloro-2-propene-1-ol:NAD+ oxidoreductase | NAD + cis-3-Chloro-2-propene-1-ol ⇌ H+ + NADH + cis-3-Chloroallyl aldehyde | cytosol | 1.1.1.1 | EGBHEG_02120 or EGBHEG_22150 or EGBHEG_23635 | -

Genes: EGBHEG_02120, EGBHEG_22150, EGBHEG_23635, EGBHEG_00935, EGBHEG_01455, EGBHEG_03285, EGBHEG_11475, EGBHEG_09470, EGBHEG_12345